A KEGG organism pathway
Organism: Sturnus vulgaris (common starling) (Eukaryotes > Animals > Birds > Passeriformes) (part 1 of 3)
Genes are placed on KEGG's reference pathway by orthology. The organism may not use every step.

## Reaction sequence 1
1. Glycine <=> 5-Aminolevulinate. Succinyl-CoA + Glycine <=> 5-Aminolevulinate + CoA + CO2 (R00830, EC 2.3.1.37). Catalysed by 5-aminolevulinate synthase: ALAS1 (106849192).
2. 5-Aminolevulinate <=> Porphobilinogen. 2 5-Aminolevulinate <=> Porphobilinogen + 2 H2O (R00036, EC 4.2.1.24). Catalysed by porphobilinogen synthase: ALAD (106855953).
3. Porphobilinogen <=> Hydroxymethylbilane. 4 Porphobilinogen + H2O <=> Hydroxymethylbilane + 4 Ammonia (R00084, EC 2.5.1.61). Catalysed by hydroxymethylbilane synthase: HMBS (106863953).
4. Hydroxymethylbilane <=> Uroporphyrinogen III. Hydroxymethylbilane <=> Uroporphyrinogen III + H2O (R03165, EC 4.2.1.75). Catalysed by uroporphyrinogen-III synthase: UROS (106855175).
5. Uroporphyrinogen III <=> Coproporphyrinogen III. Uroporphyrinogen III <=> Coproporphyrinogen III + 4 CO2 (R03197, EC 4.1.1.37). Catalysed by uroporphyrinogen decarboxylase: UROD (106850622).
6. Coproporphyrinogen III <=> Protoporphyrinogen IX. Coproporphyrinogen III + Oxygen <=> Protoporphyrinogen IX + 2 CO2 + 2 H2O (R03220, EC 1.3.3.3). Catalysed by coproporphyrinogen III oxidase: CPOX (106854577).
7. Protoporphyrinogen IX <=> Protoporphyrin. Protoporphyrinogen IX + 3 Oxygen <=> Protoporphyrin + 3 Hydrogen peroxide (R03222, EC 1.3.3.4). Catalysed by protoporphyrinogen/coproporphyrinogen III oxidase: PPOX (106862368).
8. Protoporphyrin <=> Heme. Protoporphyrin + Fe2+ <=> Heme + 2 H+ (R00310, EC 4.98.1.1). Catalysed by protoporphyrin/coproporphyrin ferrochelatase: FECH (106863656).

## Reaction sequence 2
1. Acetyl-CoA <=> Acetoacetyl-CoA. 2 Acetyl-CoA <=> CoA + Acetoacetyl-CoA (R00238, EC 2.3.1.16, 2.3.1.9). Catalysed by acetyl-CoA C-acetyltransferase: ACAT2 (106851881), ACAT1 (106854022); acetyl-CoA acyltransferase 2: ACAA2 (106865053); acetyl-CoA acyltransferase: HADHB (106860388); acetyl-CoA acyltransferase 1: ACAA1 (106851628).
2. Acetoacetyl-CoA + Acetyl-CoA <=> (S)-3-Hydroxy-3-methylglutaryl-CoA. (S)-3-Hydroxy-3-methylglutaryl-CoA + CoA <=> Acetyl-CoA + H2O + Acetoacetyl-CoA (R01978, EC 2.3.3.10). Catalysed by hydroxymethylglutaryl-CoA synthase: HMGCS2 (106852305), HMGCS1 (106857909).
3. (S)-3-Hydroxy-3-methylglutaryl-CoA <=> (R)-Mevalonate. (R)-Mevalonate + CoA + 2 NADP+ <=> (S)-3-Hydroxy-3-methylglutaryl-CoA + 2 NADPH + 2 H+ (R02082, EC 1.1.1.34). Catalysed by hydroxymethylglutaryl-CoA reductase (NADPH): HMGCR (106859685).
4. (R)-Mevalonate <=> (R)-5-Phosphomevalonate. ATP + (R)-Mevalonate <=> ADP + (R)-5-Phosphomevalonate (R02245, EC 2.7.1.36). Catalysed by mevalonate kinase: MVK (106852415).
5. (R)-5-Phosphomevalonate <=> (R)-5-Diphosphomevalonate. ATP + (R)-5-Phosphomevalonate <=> ADP + (R)-5-Diphosphomevalonate (R03245, EC 2.7.4.2). Catalysed by phosphomevalonate kinase: PMVK (106863392).
6. (R)-5-Diphosphomevalonate <=> Isopentenyl diphosphate. ATP + (R)-5-Diphosphomevalonate <=> ADP + Orthophosphate + Isopentenyl diphosphate + CO2 (R01121, EC 4.1.1.33). Catalysed by diphosphomevalonate decarboxylase: MVD (106852037).
7. Isopentenyl diphosphate <=> Dimethylallyl diphosphate (R01123, EC 5.3.3.2). Catalysed by isopentenyl-diphosphate Delta-isomerase: IDI1 (106850723).

## Reaction sequence 3
1. Dimethylallyl diphosphate + Isopentenyl diphosphate <=> Geranyl diphosphate. Dimethylallyl diphosphate + Isopentenyl diphosphate <=> Diphosphate + Geranyl diphosphate (R01658, EC 2.5.1.1). Catalysed by farnesyl diphosphate synthase: FDPS (106861098); geranylgeranyl diphosphate synthase, type III: GGPS1 (106852327).
2. Geranyl diphosphate + Isopentenyl diphosphate <=> trans,trans-Farnesyl diphosphate. Geranyl diphosphate + Isopentenyl diphosphate <=> Diphosphate + trans,trans-Farnesyl diphosphate (R02003, EC 2.5.1.10). Catalysed by farnesyl diphosphate synthase: FDPS; geranylgeranyl diphosphate synthase, type III: GGPS1.
3. trans,trans-Farnesyl diphosphate + Isopentenyl diphosphate <=> Geranylgeranyl diphosphate. trans,trans-Farnesyl diphosphate + Isopentenyl diphosphate <=> Diphosphate + Geranylgeranyl diphosphate (R02061, EC 2.5.1.29). Catalysed by geranylgeranyl diphosphate synthase, type III: GGPS1.

## Reaction sequence 4 (genes listed for only part of it)
1. trans,trans-Farnesyl diphosphate <=> Presqualene diphosphate. 2 trans,trans-Farnesyl diphosphate <=> Diphosphate + Presqualene diphosphate (R00702, EC 2.5.1.21). Catalysed by farnesyl-diphosphate farnesyltransferase: FDFT1 (106863202).
2. Presqualene diphosphate <=> Squalene. Presqualene diphosphate + NADPH + H+ <=> Diphosphate + Squalene + NADP+ (R02872, EC 2.5.1.21). Catalysed by farnesyl-diphosphate farnesyltransferase: FDFT1.
3. Squalene <=> (S)-2,3-Epoxysqualene. Squalene + Oxygen + [Reduced NADPH---hemoprotein reductase] <=> (S)-2,3-Epoxysqualene + [Oxidized NADPH---hemoprotein reductase] + H2O (R02874, EC 1.14.14.17). Catalysed by squalene monooxygenase: SQLE (106849516).
4. (S)-2,3-Epoxysqualene <=> Lanosterol (R03199, EC 5.4.99.7). Catalysed by lanosterol synthase: LSS (106862602).
5. Lanosterol <=> 4,4-Dimethyl-5alpha-cholesta-8,14,24-trien-3beta-ol. Lanosterol + 3 [Reduced NADPH---hemoprotein reductase] + 3 Oxygen <=> 4,4-Dimethyl-5alpha-cholesta-8,14,24-trien-3beta-ol + Formate + 3 [Oxidized NADPH---hemoprotein reductase] + 4 H2O (R05640, EC 1.14.14.154). Catalysed by sterol 14alpha-demethylase: CYP51A1 (106852781).
6. 4,4-Dimethyl-5alpha-cholesta-8,14,24-trien-3beta-ol <=> 14-Demethyllanosterol. 14-Demethyllanosterol + NADP+ <=> 4,4-Dimethyl-5alpha-cholesta-8,14,24-trien-3beta-ol + NADPH + H+ (R05639, EC 1.3.1.70). Catalysed by Delta14-sterol reductase (lamin-B receptor): LBR (106853922).
7. 14-Demethyllanosterol <=> 4alpha-Methylzymosterol-4-carboxylate. 14-Demethyllanosterol + 6 Ferrocytochrome b5 + 3 Oxygen + 6 H+ <=> 4alpha-Methylzymosterol-4-carboxylate + 6 Ferricytochrome b5 + 4 H2O (R07509, EC 1.14.18.9). Catalysed by methylsterol monooxygenase: MSMO1 (106854549).
8. 4alpha-Methylzymosterol-4-carboxylate <=> 3-Keto-4-methylzymosterol. 4alpha-Methylzymosterol-4-carboxylate + NADP+ <=> 3-Keto-4-methylzymosterol + NADPH + H+ + CO2 (R07494, EC 1.1.1.170). Catalysed by sterol-4alpha-carboxylate 3-dehydrogenase (decarboxylating): NSDHL (106863418).
9. 3-Keto-4-methylzymosterol <=> 4alpha-Methylzymosterol. 3-Keto-4-methylzymosterol + NADPH + H+ <=> 4alpha-Methylzymosterol + NADP+ (R07495, EC 1.1.1.270). Catalysed by 17beta-estradiol 17-dehydrogenase / 3beta-hydroxysteroid 3-dehydrogenase: HSD17B7 (106852300).
10. 4alpha-Methylzymosterol <=> 4alpha-Carboxy-5alpha-cholesta-8,24-dien-3beta-ol. 4alpha-Methylzymosterol + 6 Ferrocytochrome b5 + 3 Oxygen + 6 H+ <=> 4alpha-Carboxy-5alpha-cholesta-8,24-dien-3beta-ol + 6 Ferricytochrome b5 + 4 H2O (R12403, EC 1.14.18.9). Catalysed by methylsterol monooxygenase: MSMO1.
11. 4alpha-Carboxy-5alpha-cholesta-8,24-dien-3beta-ol <=> Zymosterone. 4alpha-Carboxy-5alpha-cholesta-8,24-dien-3beta-ol + NADP+ <=> Zymosterone + NADPH + H+ + CO2 (R12404, EC 1.1.1.170). Catalysed by sterol-4alpha-carboxylate 3-dehydrogenase (decarboxylating): NSDHL.
12. Zymosterone <=> Zymosterol. Zymosterone + NADPH + H+ <=> Zymosterol + NADP+ (R12405, EC 1.1.1.270). Catalysed by 17beta-estradiol 17-dehydrogenase / 3beta-hydroxysteroid 3-dehydrogenase: HSD17B7.
13. Zymosterol <=> Fecosterol. Reaction R04427. No gene is listed for this step.
14. Fecosterol => Episterol. Reaction R07497. No gene is listed for this step.
15. Episterol <=> 5-Dehydroepisterol. Episterol + 2 Ferrocytochrome b5 + Oxygen + 2 H+ <=> 5-Dehydroepisterol + 2 Ferricytochrome b5 + 2 H2O (R07491, EC 1.14.19.20). Catalysed by Delta7-sterol 5-desaturase: SC5D (106861823).
16. 5-Dehydroepisterol <=> Ergosta-5,7,22,24(28)-tetraen-3beta-ol. Reaction R07506. No gene is listed for this step.
17. Ergosta-5,7,22,24(28)-tetraen-3beta-ol <=> Ergosterol. Reaction R05641. No gene is listed for this step.
18. Ergosterol => Vitamin D2. Ergosterol + hn <=> Vitamin D2 (R03677). Non-enzymatic.

## Reaction sequence 5 (genes listed for only part of it)
1. D-Ribulose 1,5-bisphosphate <=> 2-Phosphoglycolate + 3-Phospho-D-glycerate. Reaction R03140. No gene is listed for this step.
2. 2-Phosphoglycolate <=> Glycolate. 2-Phosphoglycolate + H2O <=> Glycolate + Orthophosphate (R01334, EC 3.1.3.18). Catalysed by phosphoglycolate phosphatase: PGP (106859315).
3. Glycolate + Oxygen <=> Glyoxylate + Hydrogen peroxide (R00475, EC 1.1.3.15). Catalysed by (S)-2-hydroxy-acid oxidase: HAO2 (106857876), HAO1 (106865176).
4. Hydrogen peroxide <=> Oxygen. 2 Hydrogen peroxide <=> Oxygen + 2 H2O (R00009, EC 1.11.1.6). Catalysed by catalase: CAT (106854761).
5. From the product of step 3: Glyoxylate + L-Glutamate <=> 2-Oxoglutarate + Glycine. Glycine + 2-Oxoglutarate <=> Glyoxylate + L-Glutamate (R00372, EC 2.6.1.44). Catalysed by alanine-glyoxylate transaminase / (R)-3-amino-2-methylpropionate-pyruvate transaminase: AGXT2 (106852679); alanine-glyoxylate transaminase / serine-glyoxylate transaminase / serine-pyruvate transaminase: AGXT (106849637).
Alternative to step 5: Glyoxylate => Glycine. L-Alanine + Glyoxylate <=> Pyruvate + Glycine (R00369, EC 2.6.1.44). Catalysed by alanine-glyoxylate transaminase / (R)-3-amino-2-methylpropionate-pyruvate transaminase: AGXT2; alanine-glyoxylate transaminase / serine-glyoxylate transaminase / serine-pyruvate transaminase: AGXT.
6. Glycine <=> L-Serine. 5,10-Methylenetetrahydrofolate + Glycine + H2O <=> Tetrahydrofolate + L-Serine (R00945, EC 2.1.2.1). Catalysed by glycine hydroxymethyltransferase: SHMT1 (106850140), SHMT2 (106863178).
7. L-Serine + Glyoxylate <=> Hydroxypyruvate + Glycine (R00588, EC 2.6.1.45). Catalysed by alanine-glyoxylate transaminase / serine-glyoxylate transaminase / serine-pyruvate transaminase: AGXT.
8. Hydroxypyruvate <=> D-Glycerate. D-Glycerate + NAD+ <=> Hydroxypyruvate + NADH + H+ (R01388, EC 1.1.1.81). Catalysed by glyoxylate/hydroxypyruvate reductase: GRHPR (106861539). Alternatively: D-Glycerate + NADP+ <=> Hydroxypyruvate + NADPH + H+ (R01392, EC 1.1.1.79, 1.1.1.81). Catalysed by glyoxylate/hydroxypyruvate reductase: GRHPR.
9. D-Glycerate <=> 3-Phospho-D-glycerate. Reaction R01514. No gene is listed for this step.
10. From the product of step 7: Glycine <=> Ammonia. Glycine + Tetrahydrofolate + NAD+ <=> 5,10-Methylenetetrahydrofolate + Ammonia + CO2 + NADH + H+ (R01221, EC 1.4.1.27). Catalysed by glycine cleavage system P protein (glycine dehydrogenase): GLDC (106852937); dihydrolipoyl dehydrogenase: DLD (106848822); glycine cleavage system T protein (aminomethyltransferase): AMT (106849248); glycine cleavage system H protein: GCSH (106852058).

## Reaction sequence 6 (genes listed for only part of it)
1. Ammonia <=> L-Glutamine. ATP + L-Glutamate + Ammonia <=> ADP + Orthophosphate + L-Glutamine (R00253, EC 6.3.1.2). Catalysed by glutamine synthetase: GLUL (106852282), 106855972.
2. L-Glutamine <=> Carbamoyl phosphate. 2 ATP + L-Glutamine + HCO3- + H2O <=> 2 ADP + Orthophosphate + L-Glutamate + Carbamoyl phosphate (R00575, EC 6.3.5.5). Catalysed by carbamoyl-phosphate synthase / aspartate carbamoyltransferase / dihydroorotase: CAD (106860398).
3. Carbamoyl phosphate <=> L-Citrulline. Carbamoyl phosphate + L-Ornithine <=> Orthophosphate + L-Citrulline (R01398, EC 2.1.3.3). Catalysed by ornithine carbamoyltransferase: OTC (106853487).
4. L-Citrulline <=> N-(L-Arginino)succinate. ATP + L-Citrulline + L-Aspartate <=> AMP + Diphosphate + N-(L-Arginino)succinate (R01954, EC 6.3.4.5). Catalysed by argininosuccinate synthase: ASS1 (106851397).
5. N-(L-Arginino)succinate <=> L-Arginine. N-(L-Arginino)succinate <=> Fumarate + L-Arginine (R01086, EC 4.3.2.1). Catalysed by argininosuccinate lyase: ASL (106853356).
6. L-Arginine <=> CO2 + Ammonia. Reaction R13308. No gene is listed for this step.

## Reaction sequence 7 (genes listed for only part of it)
1. Acetyl-CoA + Oxaloacetate <=> Citrate. Citrate + CoA <=> Acetyl-CoA + H2O + Oxaloacetate (R00351, EC 2.3.3.1). Catalysed by citrate synthase: CS (106863172).
2. Citrate <=> cis-Aconitate. Citrate <=> cis-Aconitate + H2O (R01325, EC 4.2.1.3). Catalysed by aconitate hydratase: ACO2 (106856915), ACO1 (106860341).
3. cis-Aconitate <=> Isocitrate. Isocitrate <=> cis-Aconitate + H2O (R01900, EC 4.2.1.3). Catalysed by aconitate hydratase: ACO2, ACO1.
4. Isocitrate <=> Glyoxylate. Reaction R00479. No gene is listed for this step.
5. Acetyl-CoA + Glyoxylate => (S)-Malate. Reaction R00472 or R00473 then R10612. No gene is listed for this step.
6. (S)-Malate <=> Oxaloacetate. (S)-Malate + NAD+ <=> Oxaloacetate + NADH + H+ (R00342, EC 1.1.1.37). Catalysed by malate dehydrogenase: MDH1 (106861666); malate dehydrogenase: MDH2 (106853346).

## Further reactions
Obtusifoliol <=> 4alpha-Methyl-5alpha-ergosta-8,14,24(28)-trien-3beta-ol. Obtusifoliol + 3 [Reduced NADPH---hemoprotein reductase] + 3 Oxygen <=> 4alpha-Methyl-5alpha-ergosta-8,14,24(28)-trien-3beta-ol + Formate + 3 [Oxidized NADPH---hemoprotein reductase] + 4 H2O (R05731, EC 1.14.14.154). Catalysed by sterol 14alpha-demethylase: CYP51A1.
4alpha-Methylfecosterol <=> 24-Methylenelophenol (R07484, EC 5.3.3.5). Catalysed by cholestenol Delta-isomerase: EBP (106864519).
Delta7-Avenasterol <=> 5-Dehydroavenasterol. Delta7-Avenasterol + 2 Ferrocytochrome b5 + Oxygen + 2 H+ <=> 5-Dehydroavenasterol + 2 Ferricytochrome b5 + 2 H2O (R07486, EC 1.14.19.20). Catalysed by Delta7-sterol 5-desaturase: SC5D.
5-Dehydroavenasterol <=> Isofucosterol (R07487, EC 1.3.1.21). Catalysed by 7-dehydrocholesterol reductase: DHCR7 (106854794).
Isofucosterol <=> beta-Sitosterol. Isofucosterol + NADPH + H+ <=> beta-Sitosterol + NADP+ (R07488, EC 1.3.1.-). Catalysed by Delta24-sterol reductase: DHCR24 (106849753).
5-Dehydroepisterol <=> 24-Methylenecholesterol (R07492, EC 1.3.1.21). Catalysed by 7-dehydrocholesterol reductase: DHCR7.
24-Methylenecholesterol <=> Campesterol. 24-Methylenecholesterol + NADPH + H+ <=> Campesterol + NADP+ (R07493, EC 1.3.1.-). Catalysed by Delta24-sterol reductase: DHCR24.
OPC8-CoA <=> trans-2-Enoyl-OPC8-CoA. OPC8-CoA + FAD <=> trans-2-Enoyl-OPC8-CoA + FADH2 (R07888, EC 1.3.3.6). Catalysed by acyl-CoA oxidase: ACOX1 (106860991), ACOX3 (106865312).
3-Oxo-OPC8-CoA <=> OPC6-CoA. OPC6-CoA + Acetyl-CoA <=> CoA + 3-Oxo-OPC8-CoA (R07891, EC 2.3.1.16). Catalysed by acetyl-CoA acyltransferase 1: ACAA1.
OPC6-CoA <=> trans-2-Enoyl-OPC6-CoA. OPC6-CoA + FAD <=> trans-2-Enoyl-OPC6-CoA + FADH2 (R07892, EC 1.3.3.6). Catalysed by acyl-CoA oxidase: ACOX1, ACOX3.
3-Oxo-OPC6-CoA <=> OPC4-CoA. OPC4-CoA + Acetyl-CoA <=> CoA + 3-Oxo-OPC6-CoA (R07895, EC 2.3.1.16). Catalysed by acetyl-CoA acyltransferase 1: ACAA1.
OPC4-CoA <=> trans-2-Enoyl-OPC4-CoA. OPC4-CoA + FAD <=> trans-2-Enoyl-OPC4-CoA + FADH2 (R07896, EC 1.3.3.6). Catalysed by acyl-CoA oxidase: ACOX1, ACOX3.
3-Oxo-OPC4-CoA <=> (+)-7-Isojasmonic acid CoA. (+)-7-Isojasmonic acid CoA + Acetyl-CoA <=> CoA + 3-Oxo-OPC4-CoA (R07899, EC 2.3.1.16). Catalysed by acetyl-CoA acyltransferase 1: ACAA1.
3-Methyl-2-oxobutanoic acid <=> L-Valine. L-Valine + 2-Oxoglutarate <=> 3-Methyl-2-oxobutanoic acid + L-Glutamate (R01214, EC 2.6.1.42). Catalysed by branched-chain amino acid aminotransferase: BCAT1 (106855390).
(S)-3-Methyl-2-oxopentanoic acid <=> L-Isoleucine. L-Isoleucine + 2-Oxoglutarate <=> (S)-3-Methyl-2-oxopentanoic acid + L-Glutamate (R02199, EC 2.6.1.42). Catalysed by branched-chain amino acid aminotransferase: BCAT1.
L-Glutamate <=> L-Glutamyl-tRNA(Glu). tRNA(Glu) + L-Glutamate + ATP <=> L-Glutamyl-tRNA(Glu) + Diphosphate + AMP (R05578, EC 6.1.1.17). Catalysed by glutamyl-tRNA synthetase: EARS2 (106859283); bifunctional glutamyl/prolyl-tRNA synthetase: EPRS1 (106853573).
alpha-D-Sedoheptulopyranose 7-phosphate <=> 2-epi-5-epi-Valiolone. alpha-D-Sedoheptulopyranose 7-phosphate <=> 2-epi-5-epi-Valiolone + Orthophosphate (R10937, EC 4.2.3.152). Catalysed by 2-epi-5-epi-valiolone synthase: 106850319.
Riboflavin <=> FMN. ATP + Riboflavin <=> ADP + FMN (R00549, EC 2.7.1.26). Catalysed by riboflavin kinase: RFK (106848877).
FMN <=> FAD. ATP + FMN <=> Diphosphate + FAD (R00161, EC 2.7.7.2). Catalysed by FAD synthetase: FLAD1 (106863390).
4-Hydroxybenzoate + all-trans-Polyprenyl diphosphate <=> 4-Hydroxy-3-polyprenylbenzoate. all-trans-Polyprenyl diphosphate + 4-Hydroxybenzoate <=> 4-Hydroxy-3-polyprenylbenzoate + Diphosphate (R05000, EC 2.5.1.39). Catalysed by 4-hydroxybenzoate polyprenyltransferase: COQ2 (106854817).
2-Methoxy-6-all-trans-polyprenyl-1,4-benzoquinol <=> 5-Methoxy-2-methyl-3-(all-trans-polyprenyl)benzene-1,4-diol. S-Adenosyl-L-methionine + 2-Methoxy-6-all-trans-polyprenyl-1,4-benzoquinol <=> S-Adenosyl-L-homocysteine + 5-Methoxy-2-methyl-3-(all-trans-polyprenyl)benzene-1,4-diol (R09737, EC 2.1.1.201). Catalysed by 2-methoxy-6-polyprenyl-1,4-benzoquinol methylase: COQ5 (106864901).
5-Methoxy-2-methyl-3-(all-trans-polyprenyl)benzene-1,4-diol <=> 3-Demethylubiquinol. 5-Methoxy-2-methyl-3-(all-trans-polyprenyl)benzene-1,4-diol + Reduced acceptor + Oxygen <=> 3-Demethylubiquinol + Acceptor + H2O (R12067, EC 1.14.99.60). Catalysed by 3-demethoxyubiquinol 3-hydroxylase: COQ7 (106848739).
D-Fructose 6-phosphate <=> D-Mannose 6-phosphate. D-Mannose 6-phosphate <=> D-Fructose 6-phosphate (R00772, EC 5.3.1.8). Catalysed by mannose-6-phosphate isomerase: MPI (106854963).
D-Mannose 6-phosphate <=> D-Mannose 1-phosphate (R01818, EC 5.4.2.8). Catalysed by phosphomannomutase: PMM1 (106856909), PMM2 (106864851).
D-Mannose 1-phosphate <=> GDP-mannose. GTP + D-Mannose 1-phosphate <=> Diphosphate + GDP-mannose (R00885, EC 2.7.7.13). Catalysed by mannose-1-phosphate guanylyltransferase: GMPPB (106849250), GMPPA (106860320).
L-Methionine <=> S-Adenosyl-L-methionine. Orthophosphate + Diphosphate + S-Adenosyl-L-methionine <=> ATP + L-Methionine + H2O (R00177, EC 2.5.1.6). Catalysed by S-adenosylmethionine synthetase: MAT2B (106853873), MAT1A (106854213), MAT2A (106862405).
L-Tryptophan <=> Tryptamine. L-Tryptophan <=> Tryptamine + CO2 (R00685, EC 4.1.1.105, 4.1.1.28). Catalysed by aromatic-L-amino-acid/L-tryptophan decarboxylase: DDC (106850739).
Amylose <=> Starch (R02110, EC 2.4.1.18). Catalysed by 1,4-alpha-glucan branching enzyme: GBE1 (106851196).
L-Aspartate <=> beta-Alanine. L-Aspartate <=> beta-Alanine + CO2 (R00489, EC 4.1.1.11, 4.1.1.15). Catalysed by glutamate decarboxylase: GAD1 (106855450), GAD2 (106856681); sulfinoalanine decarboxylase / aspartate 1-decarboxylase: GADL1 (106857794), CSAD (106863520).
dTDP-glucose <=> dTDP-4-oxo-6-deoxy-D-glucose. dTDP-glucose <=> dTDP-4-oxo-6-deoxy-D-glucose + H2O (R06513, EC 4.2.1.46). Catalysed by dTDP-glucose 4,6-dehydratase: TGDS (106856172).
Phenylpyruvate <=> L-Phenylalanine. L-Phenylalanine + 2-Oxoglutarate <=> Phenylpyruvate + L-Glutamate (R00694, EC 2.6.1.1, 2.6.1.5). Catalysed by tyrosine aminotransferase: TAT (106861275); aspartate aminotransferase, cytoplasmic: GOT1 (106859010); aspartate aminotransferase, mitochondrial: GOT2 (106855802).
24-Methylenecholesterol <=> 24-epi-Campesterol. 24-Methylenecholesterol + NADPH + H+ <=> 24-epi-Campesterol + NADP+ (R11096, EC 1.3.1.-). Catalysed by Delta24-sterol reductase: DHCR24.
trans,trans-Farnesyl diphosphate <=> ditrans,polycis-Polyprenyl diphosphate. trans,trans-Farnesyl diphosphate + n Isopentenyl diphosphate <=> ditrans,polycis-Polyprenyl diphosphate + n Diphosphate (R05556, EC 2.5.1.87). Catalysed by ditrans,polycis-polyprenyl diphosphate synthase: DHDDS (106861901); dehydrodolichyl diphosphate syntase complex subunit NUS1: NUS1 (106853466).
trans,trans-Farnesyl diphosphate <=> all-trans-Decaprenyl diphosphate. trans,trans-Farnesyl diphosphate + 7 Isopentenyl diphosphate <=> all-trans-Decaprenyl diphosphate + 7 Diphosphate (R09249, EC 2.5.1.91). Catalysed by decaprenyl-diphosphate synthase subunit 1: PDSS1 (106856670); decaprenyl-diphosphate synthase subunit 2: PDSS2 (106860169).
trans,trans-Farnesyl diphosphate <=> S-Farnesyl protein. trans,trans-Farnesyl diphosphate + Protein-cysteine <=> S-Farnesyl protein + Diphosphate (R09844, EC 2.5.1.58). Catalysed by protein farnesyltransferase subunit beta: FNTB (106854747); protein farnesyltransferase/geranylgeranyltransferase type-1 subunit alpha: FNTA (106856798).
S-Farnesyl protein <=> Protein C-terminal S-farnesyl-L-cysteine. S-Farnesyl protein + H2O <=> Protein C-terminal S-farnesyl-L-cysteine + Peptide (R09845, EC 3.4.24.84). Catalysed by STE24 endopeptidase: ZMPSTE24 (106856106).
Protein C-terminal S-farnesyl-L-cysteine <=> Protein C-terminal S-farnesyl-L-cysteine methyl ester. S-Adenosyl-L-methionine + Protein C-terminal S-farnesyl-L-cysteine <=> S-Adenosyl-L-homocysteine + Protein C-terminal S-farnesyl-L-cysteine methyl ester (R04496, EC 2.1.1.100). Catalysed by protein-S-isoprenylcysteine O-methyltransferase: ICMT (106857686).
Farnesylcysteine <=> 2-trans,6-trans-Farnesal. Farnesylcysteine + Oxygen + H2O <=> 2-trans,6-trans-Farnesal + L-Cysteine + Hydrogen peroxide (R09562, EC 1.8.3.5, 1.8.3.6). Catalysed by prenylcysteine oxidase / farnesylcysteine lyase: PCYOX1 (106858474), PCYOX1L (106862281).
Lanosterol <=> 4,4-Dimethyl-5alpha-cholesta-8,14,24-trien-3beta-ol. Lanosterol + 6 Reduced ferredoxin + 6 H+ + 3 Oxygen <=> 4,4-Dimethyl-5alpha-cholesta-8,14,24-trien-3beta-ol + Formate + 6 Oxidized ferredoxin + 4 H2O (R12323, EC 1.14.15.36). Catalysed by sterol 14alpha-demethylase: CYP51A1.
Zymosterol <=> 5alpha-Cholest-8-en-3beta-ol. Zymosterol + NADPH + H+ <=> 5alpha-Cholest-8-en-3beta-ol + NADP+ (R07498, EC 1.3.1.72). Catalysed by Delta24-sterol reductase: DHCR24.
Acyl-carrier protein + Malonyl-CoA <=> Malonyl-[acyl-carrier protein]. Malonyl-CoA + Acyl-carrier protein <=> CoA + Malonyl-[acyl-carrier protein] (R01626, EC 2.3.1.39). Catalysed by [acyl-carrier-protein] S-malonyltransferase: MCAT (106854830).
Acetyl-CoA + Oxaloacetate <=> Citrate. ATP + Citrate + CoA <=> ADP + Orthophosphate + Acetyl-CoA + Oxaloacetate (R00352, EC 2.3.3.8). Catalysed by ATP citrate (pro-S)-lyase: ACLY (106858673).
Acetyl-CoA <=> Malonyl-CoA. ATP + Acetyl-CoA + HCO3- <=> ADP + Orthophosphate + Malonyl-CoA (R00742, EC 6.4.1.2). Catalysed by acetyl-CoA carboxylase / biotin carboxylase 2: ACACB (106852463); acetyl-CoA carboxylase / biotin carboxylase 1: ACACA (106856044).
Acetaldehyde <=> Acetate. Acetaldehyde + NAD+ + H2O <=> Acetate + NADH + H+ (R00710, EC 1.2.1.3). Catalysed by aldehyde dehydrogenase (NAD+): ALDH2 (106852355), ALDH3A2 (106853416); aldehyde dehydrogenase family 9 member A1: ALDH9A1 (106852270); aldehyde dehydrogenase family 7 member A1: ALDH7A1 (106852000).
Acetate <=> Acetyl-CoA. ATP + Acetate + CoA <=> AMP + Diphosphate + Acetyl-CoA (R00235, EC 6.2.1.1). Catalysed by acetyl-CoA synthetase: ACSS2 (106853059), 106861770, ACSS1 (106862736).
Propanoyl-CoA + Acetyl-CoA <=> 2-Methylacetoacetyl-CoA. Propanoyl-CoA + Acetyl-CoA <=> CoA + 2-Methylacetoacetyl-CoA (R00927, EC 2.3.1.16). Catalysed by acetyl-CoA acyltransferase 2: ACAA2; acetyl-CoA acyltransferase: HADHB; acetyl-CoA acyltransferase 1: ACAA1.
cis-beta-D-Glucosyl-2-hydroxycinnamate <=> cis-2-Hydroxycinnamate. cis-beta-D-Glucosyl-2-hydroxycinnamate + H2O <=> cis-2-Hydroxycinnamate + D-Glucose (R04998, EC 3.2.1.21). Catalysed by beta-glucosidase: 106856133.
Acetaldehyde <=> Acetate. Acetaldehyde + NADP+ + H2O <=> Acetate + NADPH + H+ (R00711, EC 1.2.1.5). Catalysed by aldehyde dehydrogenase (NAD(P)+): ALDH3B1 (106854813).
Very-long-chain acyl-CoA + Malonyl-CoA <=> Very-long-chain 3-oxoacyl-CoA. Very-long-chain acyl-CoA + Malonyl-CoA <=> Very-long-chain 3-oxoacyl-CoA + CO2 + CoA (R10825, EC 2.3.1.199). Catalysed by elongation of very long chain fatty acids protein 6: ELOVL6 (106854391), ELOVL3 (106855303); elongation of very long chain fatty acids protein 2: ELOVL2 (106854686); elongation of very long chain fatty acids protein 5: ELOVL5 (106849094); elongation of very long chain fatty acids protein 1: ELOVL1 (106850651); elongation of very long chain fatty acids protein 4: ELOVL4 (106849531), 106854954; elongation of very long chain fatty acids protein 7: ELOVL7 (106856470).
Malonyl-CoA <=> Dodecanoyl-[acyl-carrier protein]. Malonyl-CoA + Acetyl-CoA <=> Dodecanoyl-[acyl-carrier protein] (R11671). Catalysed by [acyl-carrier-protein] S-malonyltransferase: MCAT.
4-Hydroxybenzoate + all-trans-Nonaprenyl diphosphate <=> 3-Nonaprenyl-4-hydroxybenzoate. all-trans-Nonaprenyl diphosphate + 4-Hydroxybenzoate <=> Diphosphate + 3-Nonaprenyl-4-hydroxybenzoate (R07273, EC 2.5.1.39). Catalysed by 4-hydroxybenzoate polyprenyltransferase: COQ2.
(9Z,12Z,15Z)-Octadecatrienoic acid <=> Stearidonic acid. (9Z,12Z,15Z)-Octadecatrienoic acid + Reduced acceptor + Oxygen <=> Stearidonic acid + Acceptor + 2 H2O (R07861, EC 1.14.19.-). Catalysed by acyl-CoA 6-desaturase (Delta-6 desaturase): FADS2 (106854756).

This pathway is Biosynthesis of secondary metabolites - Sturnus vulgaris (common starling).
KEGG pathway svg01110
Class: Pathway map
